One subsystem of YH_bin_16_pep (JianfengLiu1/Biohydrogen_GEMs_iMeta), a genome-scale metabolic model of an organism or community that the file does not name: 7 reactions and 4 genes.
The model file names no subsystems; reactions are grouped by the subsystem or pathway that their identifiers have in BiGG, VMH, KEGG or MetaCyc, so a group may be only a fragment of its pathway.

1. DGTP:pyruvate 2-O-phosphotransferase, cytosol, EC 2.7.1.40
   DGDP + H+ + Phosphoenolpyruvate => DGTP + Pyruvate  (cytosol)
   Genes: YH_bin_16_GM001299

2. AP3S
   ADP + ATP + 4 H+ => P1,P3-Bis(5-adenosyl) triphosphate + Diphosphate  (cytosol)
   Genes: YH_bin_16_GM001254

3. TPHAP
   H2O + P1,P3-Bis(5-adenosyl) triphosphate => ADP + AMP + 5 H+  (cytosol)

4. Deoxyguanosine kinase, EC 2.7.1.113, 2.7.1.145, 2.7.1.74
   ATP + Deoxyguanosine => ADP + DGMP + H+  (cytosol)
   Genes: YH_bin_16_GM001463

5. GDPDPKE
   ATP + GTP + 6 H+ => AMP + PppGpp  (cytosol)
   Genes: YH_bin_16_GM000930

6. PPGPPDPE
   H2O + PppGpp => GTP + 7 H+ + Diphosphate  (cytosol)
   Genes: YH_bin_16_GM000930

7. DATP:pyruvate O2-phosphotransferase Purine metabolism EC:2.7.1.40
   DADP + H+ + Phosphoenolpyruvate => DATP + Pyruvate  (cytosol)
   Genes: YH_bin_16_GM001299

Subsystem: Purine metabolism